Transport, Outer Membrane Porin in Escherichia coli str. K-12 substr. MG1655 (part 2 of 2)
Subsystem of Result_E_coli_K12_iJO1366 (ankueken/SCC), a genome-scale metabolic model of Escherichia coli str. K-12 substr. MG1655. It holds 270 reactions and 7 genes.

134. Glycerol-3-phosphate transport via diffusion (extracellular to periplasm)
   Glycerol 3-phosphate [extracellular space] <=> Glycerol 3-phosphate [periplasm]
   Genes: phoE [b0241] or ompF [b0929] or ompN [b1377] or ompC [b2215]

135. D-glycerate transport via diffusion (extracellular to periplasm)
   (R)-Glycerate [extracellular space] <=> (R)-Glycerate [periplasm]
   Genes: phoE [b0241] or ompF [b0929] or ompN [b1377] or ompC [b2215]

136. glycolate transport via diffusion (extracellular to periplasm)
   Glycolate [extracellular space] <=> Glycolate [periplasm]
   Genes: phoE [b0241] or ompF [b0929] or ompN [b1377] or ompC [b2215]

137. glycerol transport via diffusion (extracellular to periplasm)
   Glycerol [extracellular space] <=> Glycerol [periplasm]
   Genes: phoE [b0241] or ompF [b0929] or ompN [b1377] or ompC [b2215]

138. Glycine transport via diffusion (extracellular to periplasm)
   Glycine [extracellular space] <=> Glycine [periplasm]
   Genes: phoE [b0241] or ompF [b0929] or ompN [b1377] or ompC [b2215]

139. GMP transport via diffusion (extracellular to periplasm)
   GMP [extracellular space] <=> GMP [periplasm]
   Genes: ompN [b1377] or ompC [b2215] or phoE [b0241] or ompF [b0929]

140. guanosine transport via diffusion (extracellular to periplasm)
   Guanosine [extracellular space] <=> Guanosine [periplasm]
   Genes: phoE [b0241] or ompF [b0929] or ompN [b1377] or ompC [b2215]

141. glutathione (ox) transport via diffusion (extracellular to periplasm)
   Oxidized glutathione [extracellular space] <=> Oxidized glutathione [periplasm]
   Genes: phoE [b0241] or ompF [b0929] or ompN [b1377] or ompC [b2215]

142. glutathione transport via diffusion (extracellular to periplasm)
   Reduced glutathione [extracellular space] <=> Reduced glutathione [periplasm]
   Genes: phoE [b0241] or ompF [b0929] or ompN [b1377] or ompC [b2215]

143. GTP transport via diffusion (extracellular to periplasm)
   GTP [extracellular space] <=> GTP [periplasm]
   Genes: phoE [b0241] or ompF [b0929] or ompN [b1377] or ompC [b2215]

144. hydrogen peroxide transport via diffusion (external)
   Hydrogen peroxide [extracellular space] <=> Hydrogen peroxide [periplasm]
   Genes: phoE [b0241] or ompF [b0929] or ompN [b1377] or ompC [b2215]

145. H2O transport via diffusion (extracellular to periplasm)
   H2O [extracellular space] <=> H2O [periplasm]
   Genes: ompA [b0957] or ompL [b3875] or ompC [b2215] or phoE [b0241] or ompG [b1319] or ompN [b1377] or ompF [b0929] (can also be spontaneous)

146. h2s transport via diffusion (extracellular to periplasm)
   Hydrogen sulfide [extracellular space] <=> Hydrogen sulfide [periplasm]
   Genes: phoE [b0241] or ompF [b0929] or ompN [b1377] or ompC [b2215]

147. hydrogen transport via diffusion (extracellular to periplasm)
   H2 [extracellular space] <=> H2 [periplasm]
   Genes: phoE [b0241] or ompF [b0929] or ompN [b1377] or ompC [b2215]

148. 3-hydroxycinnamic acid transport via diffusion (extracellular to periplasm)
   3-hydroxycinnamic acid [extracellular space] <=> 3-hydroxycinnamic acid [periplasm]
   Genes: phoE [b0241] or ompF [b0929] or ompN [b1377] or ompC [b2215]

149. mercury (Hg+2) transport via diffusion (extracellular to periplasm)
   Hg2+ [extracellular space] <=> Hg2+ [periplasm]
   Genes: phoE [b0241] or ompF [b0929] or ompN [b1377] or ompC [b2215]

150. L-histidine transport via diffusion (extracellular to periplasm)
   L-Histidine [extracellular space] <=> L-Histidine [periplasm]
   Genes: phoE [b0241] or ompF [b0929] or ompN [b1377] or ompC [b2215]

151. L-homoserine transport via diffusion (extracellular to periplasm)
   L-Homoserine [extracellular space] <=> L-Homoserine [periplasm]
   Genes: phoE [b0241] or ompF [b0929] or ompN [b1377] or ompC [b2215]

152. 3-(3-hydroxyphenyl)propionate transport via diffusion (extracellular to periplasm)
   3-(3-hydroxy-phenyl)propionate [extracellular space] <=> 3-(3-hydroxy-phenyl)propionate [periplasm]
   Genes: ompF [b0929] or ompN [b1377] or ompC [b2215] or phoE [b0241]

153. Hexanoate transport via diffusion (extracellular to periplasm)
   Hexanoate (n-C6:0) [extracellular space] <=> Hexanoate (n-C6:0) [periplasm]
   Genes: ompC [b2215] or phoE [b0241] or ompF [b0929] or ompN [b1377]

154. Hypoxanthine transport via diffusion (extracellular to periplasm)
   Hypoxanthine [extracellular space] <=> Hypoxanthine [periplasm]
   Genes: phoE [b0241] or ompF [b0929] or ompN [b1377] or ompC [b2215]

155. proton transport via diffusion (extracellular to periplasm)
   H+ [extracellular space] <=> H+ [periplasm]
   Genes: ompF [b0929] or ompN [b1377] or ompC [b2215] or phoE [b0241]

156. L-idonate transport via diffusion (extracellular to periplasm)
   L-Idonate [extracellular space] <=> L-Idonate [periplasm]
   Genes: phoE [b0241] or ompF [b0929] or ompN [b1377] or ompC [b2215]

157. L-isoleucine transport via diffusion (extracellular to periplasm)
   L-Isoleucine [extracellular space] <=> L-Isoleucine [periplasm]
   Genes: phoE [b0241] or ompF [b0929] or ompN [b1377] or ompC [b2215]

158. IMP transport via diffusion (extracellular to periplasm)
   IMP [extracellular space] <=> IMP [periplasm]
   Genes: phoE [b0241] or ompF [b0929] or ompN [b1377] or ompC [b2215]

159. Indole transport via diffusion (extracellular to periplasm)
   Indole [extracellular space] <=> Indole [periplasm]
   Genes: phoE [b0241] or ompF [b0929] or ompN [b1377] or ompC [b2215]

160. inositol transport via diffusion (extracellular to periplasm)
   myo-Inositol [extracellular space] <=> myo-Inositol [periplasm]
   Genes: phoE [b0241] or ompF [b0929] or ompN [b1377] or ompC [b2215]

161. isethionate transport via diffusion (extracellular to periplasm)
   Isethionic acid [extracellular space] <=> Isethionic acid [periplasm]
   Genes: phoE [b0241] or ompF [b0929] or ompN [b1377] or ompC [b2215]

162. potassium transport via diffusion (extracellular to periplasm)
   potassium [extracellular space] <=> potassium [periplasm]
   Genes: phoE [b0241] or ompF [b0929] or ompN [b1377] or ompC [b2215]

163. L-lactate transport via diffusion (extracellular to periplasm)
   L-Lactate [extracellular space] <=> L-Lactate [periplasm]
   Genes: ompF [b0929] or ompN [b1377] or ompC [b2215] or phoE [b0241]

164. L-alanyl-D-glutamate transport via diffusion (extracellular to periplasm)
   L-alanine-D-glutamate [extracellular space] <=> L-alanine-D-glutamate [periplasm]
   Genes: ompC [b2215] or ompN [b1377] or phoE [b0241] or ompF [b0929]

165. L-alanyl-L-glutamate transport via diffusion (extracellular to periplasm)
   L-alanine-L-glutamate [extracellular space] <=> L-alanine-L-glutamate [periplasm]
   Genes: ompC [b2215] or ompN [b1377] or phoE [b0241] or ompF [b0929]

166. Lactose transport via diffusion (extracellular to periplasm)
   Lactose [extracellular space] <=> Lactose [periplasm]
   Genes: phoE [b0241] or ompF [b0929] or ompN [b1377] or ompC [b2215]

167. L-leucine transport via diffusion (extracellular to periplasm)
   L-Leucine [extracellular space] <=> L-Leucine [periplasm]
   Genes: phoE [b0241] or ompF [b0929] or ompN [b1377] or ompC [b2215]

168. lipoate transport via diffusion (extracellular to periplasm)
   Lipoate [extracellular space] <=> Lipoate [periplasm]
   Genes: ompN [b1377] or ompC [b2215] or ompF [b0929] or phoE [b0241]

169. L-lysine transport via diffusion (extracellular to periplasm)
   L-Lysine [extracellular space] <=> L-Lysine [periplasm]
   Genes: phoE [b0241] or ompF [b0929] or ompN [b1377] or ompC [b2215]

170. L-Lyxose transport via diffusion (extracellular to periplasm)
   L-Lyxose [extracellular space] <=> L-Lyxose [periplasm]
   Genes: phoE [b0241] or ompF [b0929] or ompN [b1377] or ompC [b2215]

171. D-Malate transport via diffusion (extracellular to periplasm)
   D-Malate [extracellular space] <=> D-Malate [periplasm]
   Genes: ompC [b2215] or ompN [b1377] or phoE [b0241] or ompF [b0929]

172. Malate transport via diffusion (extracellular to periplasm)
   L-Malate [extracellular space] <=> L-Malate [periplasm]
   Genes: phoE [b0241] or ompF [b0929] or ompN [b1377] or ompC [b2215]

173. Mannose 6-phosphate transport via diffusion (extracellular to periplasm)
   D-Mannose 6-phosphate [extracellular space] <=> D-Mannose 6-phosphate [periplasm]
   Genes: phoE [b0241] or ompF [b0929] or ompN [b1377] or ompC [b2215]

174. 2-O-alpha-mannosyl-D-glycerate transport via diffusion (extracellular to periplasm)
   2(alpha-D-Mannosyl)-D-glycerate [extracellular space] <=> 2(alpha-D-Mannosyl)-D-glycerate [periplasm]
   Genes: phoE [b0241] or ompF [b0929] or ompN [b1377] or ompC [b2215]

175. D-mannose transport via diffusion (extracellular to periplasm)
   D-Mannose [extracellular space] <=> D-Mannose [periplasm]
   Genes: phoE [b0241] or ompF [b0929] or ompN [b1377] or ompC [b2215]

176. melibiose transport via diffusion (extracellular to periplasm)
   Melibiose [extracellular space] <=> Melibiose [periplasm]
   Genes: phoE [b0241] or ompF [b0929] or ompN [b1377] or ompC [b2215]

177. Methanol transport via diffusion (extracellular to periplasm)
   Methanol [extracellular space] <=> Methanol [periplasm]
   Genes: ompN [b1377] or ompF [b0929] or ompC [b2215] or phoE [b0241]

178. D-methionine transport via diffusion (extracellular to periplasm)
   D-Methionine [extracellular space] <=> D-Methionine [periplasm]
   Genes: phoE [b0241] or ompF [b0929] or ompN [b1377] or ompC [b2215]

179. L-methionine S-oxide diffusion (extracellular)
   L-Methionine Sulfoxide [extracellular space] <=> L-Methionine Sulfoxide [periplasm]
   Genes: phoE [b0241] or ompF [b0929] or ompN [b1377] or ompC [b2215]

180. L-methionine R-oxide diffusion (extracellular)
   L-methionine-R-sulfoxide [extracellular space] <=> L-methionine-R-sulfoxide [periplasm]
   Genes: phoE [b0241] or ompF [b0929] or ompN [b1377] or ompC [b2215]

181. L-methionine transport via diffusion (extracellular to periplasm)
   L-Methionine [extracellular space] <=> L-Methionine [periplasm]
   Genes: phoE [b0241] or ompF [b0929] or ompN [b1377] or ompC [b2215]

182. magnesium (Mg+2) transport via diffusion (extracellular to periplasm)
   magnesium [extracellular space] <=> magnesium [periplasm]
   Genes: phoE [b0241] or ompF [b0929] or ompN [b1377] or ompC [b2215]

183. Minocycline transport via diffusion (extracellular to periplasm)
   minocycline [extracellular space] <=> minocycline [periplasm]
   Genes: ompN [b1377] or ompC [b2215] or ompF [b0929] or phoE [b0241]

184. S-methyl-L-methionine transport via diffusion (extracellular to periplasm)
   S-Methyl-L-methionine [extracellular space] <=> S-Methyl-L-methionine [periplasm]
   Genes: phoE [b0241] or ompF [b0929] or ompN [b1377] or ompC [b2215]

185. mannitol transport via diffusion (extracellular to periplasm)
   D-Mannitol [extracellular space] <=> D-Mannitol [periplasm]
   Genes: phoE [b0241] or ompF [b0929] or ompN [b1377] or ompC [b2215]

186. Manganese (Mn+2) transport via diffusion (extracellular to periplasm)
   Mn2+ [extracellular space] <=> Mn2+ [periplasm]
   Genes: phoE [b0241] or ompF [b0929] or ompN [b1377] or ompC [b2215]

187. molybdate transport via diffusion (extracellular to periplasm)
   Molybdate [extracellular space] <=> Molybdate [periplasm]
   Genes: phoE [b0241] or ompF [b0929] or ompN [b1377] or ompC [b2215]

188. methanesulfonate transport via diffusion (extracellular to periplasm)
   methanesulfonate [extracellular space] <=> methanesulfonate [periplasm]
   Genes: phoE [b0241] or ompF [b0929] or ompN [b1377] or ompC [b2215]

189. nitrious oxide transport via diffusion (extracellular to periplasm)
   Nitrous oxide [extracellular space] <=> Nitrous oxide [periplasm]
   Genes: phoE [b0241] or ompF [b0929] or ompN [b1377] or ompC [b2215]

190. Nicotinic acid transport via diffusion (extracellular to periplasm)
   Nicotinate [extracellular space] <=> Nicotinate [periplasm]
   Genes: phoE [b0241] or ompF [b0929] or ompN [b1377] or ompC [b2215]

191. sodium transport via diffusion (extracellular to periplasm)
   Sodium [extracellular space] <=> Sodium [periplasm]
   Genes: phoE [b0241] or ompF [b0929] or ompN [b1377] or ompC [b2215]

192. ammonia transport via diffusion (extracellular to periplasm)
   Ammonium [extracellular space] <=> Ammonium [periplasm]
   Genes: phoE [b0241] or ompF [b0929] or ompN [b1377] or ompC [b2215]

193. nickel transport via diffusion (extracellular to periplasm)
   nickel [extracellular space] <=> nickel [periplasm]
   Genes: phoE [b0241] or ompF [b0929] or ompN [b1377] or ompC [b2215]

194. NMN transport via diffusion (extracellular to periplasm)
   NMN [extracellular space] <=> NMN [periplasm]
   Genes: phoE [b0241] or ompF [b0929] or ompN [b1377] or ompC [b2215]

195. nitrite transport via diffusion (extracellular to periplasm)
   Nitrite [extracellular space] <=> Nitrite [periplasm]
   Genes: phoE [b0241] or ompF [b0929] or ompN [b1377] or ompC [b2215]

196. nitrate transport via diffusion (extracellular to periplasm)
   Nitrate [extracellular space] <=> Nitrate [periplasm]
   Genes: ompN [b1377] or phoE [b0241] or ompF [b0929] or ompC [b2215]

197. nitric oxide transport via diffusion (extracellular to periplasm)
   Nitric oxide [extracellular space] <=> Nitric oxide [periplasm]
   Genes: phoE [b0241] or ompF [b0929] or ompN [b1377] or ompC [b2215]

198. superoxide anion transport via diffusion (extracellular to periplasm)
   Superoxide anion [extracellular space] <=> Superoxide anion [periplasm]
   Genes: ompN [b1377] or ompC [b2215] or phoE [b0241] or ompF [b0929]

199. oxygen transport via diffusion (extracellular to periplasm)
   O2 [extracellular space] <=> O2 [periplasm]
   Genes: phoE [b0241] or ompF [b0929] or ompN [b1377] or ompC [b2215]

200. Octanoate transport via diffusion (extracellular to periplasm)
   octanoate (n-C8:0) [extracellular space] <=> octanoate (n-C8:0) [periplasm]
   Genes: phoE [b0241] or ompF [b0929] or ompN [b1377] or ompC [b2215]

201. ornithine transport via diffusion (extracellular to periplasm)
   Ornithine [extracellular space] <=> Ornithine [periplasm]
   Genes: phoE [b0241] or ompF [b0929] or ompN [b1377] or ompC [b2215]

202. Orotate transport via diffusion (extracellular to periplasm)
   Orotate [extracellular space] <=> Orotate [periplasm]
   Genes: ompC [b2215] or ompN [b1377] or ompF [b0929] or phoE [b0241]

203. phenethylacetaldehyde transport via diffusion (extracellular to periplasm)
   Phenylacetaldehyde [extracellular space] <=> Phenylacetaldehyde [periplasm]
   Genes: phoE [b0241] or ompF [b0929] or ompN [b1377] or ompC [b2215]

204. phenethylamine transport via diffusion (extracellular to periplasm)
   Phenethylamine [extracellular space] <=> Phenethylamine [periplasm]
   Genes: phoE [b0241] or ompF [b0929] or ompN [b1377] or ompC [b2215]

205. L-phenylalanine transport via diffusion (extracellular to periplasm)
   L-Phenylalanine [extracellular space] <=> L-Phenylalanine [periplasm]
   Genes: phoE [b0241] or ompF [b0929] or ompN [b1377] or ompC [b2215]

206. phosphate transport via diffusion (extracellular to periplasm)
   Phosphate [extracellular space] <=> Phosphate [periplasm]
   Genes: phoE [b0241] or ompF [b0929] or ompN [b1377] or ompC [b2215]

207. Pantothenate transport via diffusion (extracellular to periplasm)
   (R)-Pantothenate [extracellular space] <=> (R)-Pantothenate [periplasm]
   Genes: phoE [b0241] or ompF [b0929] or ompN [b1377] or ompC [b2215]

208. propanal transport via diffusion (extracellular to periplasm)
   Propanal [extracellular space] <=> Propanal [periplasm]
   Genes: phoE [b0241] or ompF [b0929] or ompN [b1377] or ompC [b2215]

209. propionate transport via diffusion
   Propionate (n-C3:0) [extracellular space] <=> Propionate (n-C3:0) [periplasm]
   Genes: ompN [b1377] or ompF [b0929] or ompC [b2215] or phoE [b0241]

210. 3-phenylpropionate transport via diffusion (extracellular to periplasm)
   Phenylpropanoate [extracellular space] <=> Phenylpropanoate [periplasm]
   Genes: phoE [b0241] or ompF [b0929] or ompN [b1377] or ompC [b2215]

211. Phosphonate transport via diffusion (extracellular to periplasm)
   Phosphonate [extracellular space] <=> Phosphonate [periplasm]
   Genes: phoE [b0241] or ompF [b0929] or ompN [b1377] or ompC [b2215]

212. L-Prolinylglycine transport via diffusion (extracellular to periplasm)
   L-Prolinylglycine [extracellular space] <=> L-Prolinylglycine [periplasm]
   Genes: phoE [b0241] or ompF [b0929] or ompN [b1377] or ompC [b2215]

213. L-proline transport via diffusion (extracellular to periplasm)
   L-Proline [extracellular space] <=> L-Proline [periplasm]
   Genes: ompN [b1377] or ompC [b2215] or phoE [b0241] or ompF [b0929]

214. psicoselysine transporter via diffusion (extracellular)
   psicoselysine [extracellular space] <=> psicoselysine [periplasm]
   Genes: ompC [b2215] or ompN [b1377] or phoE [b0241] or ompF [b0929]

215. phospho-L-serine transport via diffusion (extracellular to periplasm)
   O-Phospho-L-serine [extracellular space] <=> O-Phospho-L-serine [periplasm]
   Genes: phoE [b0241] or ompF [b0929] or ompN [b1377] or ompC [b2215]

216. putrescine transport via diffusion (extracellular to periplasm)
   Putrescine [extracellular space] <=> Putrescine [periplasm]
   Genes: phoE [b0241] or ompF [b0929] or ompN [b1377] or ompC [b2215]

217. pyridoxamine transport via diffusion (extracellular)
   Pyridoxamine [extracellular space] <=> Pyridoxamine [periplasm]
   Genes: ompC [b2215] or ompF [b0929] or ompN [b1377] or phoE [b0241]

218. pyridoxine transport via diffusion (extracellular)
   Pyridoxine [extracellular space] <=> Pyridoxine [periplasm]
   Genes: ompC [b2215] or ompF [b0929] or ompN [b1377] or phoE [b0241]

219. pyridoxal transport via diffusion (extracellular)
   Pyridoxal [extracellular space] <=> Pyridoxal [periplasm]
   Genes: ompC [b2215] or ompF [b0929] or ompN [b1377] or phoE [b0241]

220. pyruvate transport via diffusion (extracellular to periplasm)
   Pyruvate [extracellular space] <=> Pyruvate [periplasm]
   Genes: phoE [b0241] or ompF [b0929] or ompN [b1377] or ompC [b2215]

221. Quinate transport via diffusion (extracellular to periplasm)
   Quinate [extracellular space] <=> Quinate [periplasm]
   Genes: ompC [b2215] or ompN [b1377] or phoE [b0241] or ompF [b0929]

222. Ribose 5-phosphate transport via diffusion (extracellular to periplasm)
   alpha-D-Ribose 5-phosphate [extracellular space] <=> alpha-D-Ribose 5-phosphate [periplasm]
   Genes: phoE [b0241] or ompF [b0929] or ompN [b1377] or ompC [b2215]

223. ribose transport via diffusion (extracellular to periplasm)
   D-Ribose [extracellular space] <=> D-Ribose [periplasm]
   Genes: phoE [b0241] or ompF [b0929] or ompN [b1377] or ompC [b2215]

224. L-rhamnose transport via diffusion (extracellular to periplasm)
   L-Rhamnose [extracellular space] <=> L-Rhamnose [periplasm]
   Genes: ompC [b2215] or phoE [b0241] or ompF [b0929] or ompN [b1377]

225. D-sorbitol transport via diffusion (extracellular to periplasm)
   D-Sorbitol [extracellular space] <=> D-Sorbitol [periplasm]
   Genes: phoE [b0241] or ompF [b0929] or ompN [b1377] or ompC [b2215]

226. selenate transport via diffusion (extracellular to periplasm)
   Selenate [extracellular space] <=> Selenate [periplasm]
   Genes: ompN [b1377] or ompF [b0929] or ompC [b2215] or phoE [b0241]

227. L-serine transport via diffusion (extracellular to periplasm)
   L-Serine [extracellular space] <=> L-Serine [periplasm]
   Genes: phoE [b0241] or ompF [b0929] or ompN [b1377] or ompC [b2215]

228. shikimate transport via diffusion (extracellular to periplasm)
   Shikimate [extracellular space] <=> Shikimate [periplasm]
   Genes: phoE [b0241] or ompF [b0929] or ompN [b1377] or ompC [b2215]

229. selenite transport via diffusion (extracellular to periplasm)
   selenite [extracellular space] <=> selenite [periplasm]
   Genes: ompN [b1377] or ompF [b0929] or ompC [b2215] or phoE [b0241]

230. SO2 transport via diffusion (extracellular to periplasm)
   sulfur dioxide [extracellular space] <=> sulfur dioxide [periplasm]
   Genes: phoE [b0241] or ompF [b0929] or ompN [b1377] or ompC [b2215]

231. sulfite transport via diffusion (extracellular to periplasm)
   Sulfite [extracellular space] <=> Sulfite [periplasm]
   Genes: phoE [b0241] or ompF [b0929] or ompN [b1377] or ompC [b2215]

232. sulfate transport via diffusion (extracellular to periplasm)
   Sulfate [extracellular space] <=> Sulfate [periplasm]
   Genes: phoE [b0241] or ompF [b0929] or ompN [b1377] or ompC [b2215]

233. spermidine transport via diffusion (extracellular to periplasm)
   Spermidine [extracellular space] <=> Spermidine [periplasm]
   Genes: phoE [b0241] or ompF [b0929] or ompN [b1377] or ompC [b2215]

234. succinate transport via diffusion (extracellular to periplasm)
   Succinate [extracellular space] <=> Succinate [periplasm]
   Genes: phoE [b0241] or ompF [b0929] or ompN [b1377] or ompC [b2215]

235. sucrose transport transport via diffusion (extracellular to periplasm)
   Sucrose [extracellular space] <=> Sucrose [periplasm]
   Genes: phoE [b0241] or ompF [b0929] or ompN [b1377] or ompC [b2215]

236. sulfoaceate transport via diffusion (extracellular to periplasm)
   sulfoacetate [extracellular space] <=> sulfoacetate [periplasm]
   Genes: ompN [b1377] or ompC [b2215] or phoE [b0241] or ompF [b0929]

237. D-tartrate transport via diffusion (extracellular to periplasm)
   D-tartrate [extracellular space] <=> D-tartrate [periplasm]
   Genes: ompN [b1377] or ompC [b2215] or phoE [b0241] or ompF [b0929]

238. Tartrate transport via diffusion (extracellular to periplasm)
   L-tartrate [extracellular space] <=> L-tartrate [periplasm]
   Genes: phoE [b0241] or ompF [b0929] or ompN [b1377] or ompC [b2215]

239. taurine transport via diffusion (extracellular to periplasm)
   Taurine [extracellular space] <=> Taurine [periplasm]
   Genes: phoE [b0241] or ompF [b0929] or ompN [b1377] or ompC [b2215]

240. Thiocyanate transport via diffusion (extracellular to periplasm)
   Thiocyanate [extracellular space] <=> Thiocyanate [periplasm]
   Genes: phoE [b0241] or ompF [b0929] or ompN [b1377] or ompC [b2215]

241. thymidine transport via diffusion (extracellular to periplasm)
   Thymidine [extracellular space] <=> Thymidine [periplasm]
   Genes: phoE [b0241] or ompF [b0929] or ompN [b1377] or ompC [b2215]

242. Thiamine transport via diffusion (extracellular to periplasm)
   Thiamin [extracellular space] <=> Thiamin [periplasm]
   Genes: phoE [b0241] or ompF [b0929] or ompN [b1377] or ompC [b2215]

243. phospho-L-threonine transport via diffusion (extracellular to periplasm)
   L-Threonine O-3-phosphate [extracellular space] <=> L-Threonine O-3-phosphate [periplasm]
   Genes: phoE [b0241] or ompF [b0929] or ompN [b1377] or ompC [b2215]

244. L-threonine transport via diffusion (extracellular to periplasm)
   L-Threonine [extracellular space] <=> L-Threonine [periplasm]
   Genes: phoE [b0241] or ompF [b0929] or ompN [b1377] or ompC [b2215]

245. thymine transport via diffusion (extracellular to periplasm)
   Thymine [extracellular space] <=> Thymine [periplasm]
   Genes: ompF [b0929] or ompN [b1377] or ompC [b2215] or phoE [b0241]

246. Trimethylamine N-oxide transport via diffusion (extracellular to periplasm)
   Trimethylamine N-oxide [extracellular space] <=> Trimethylamine N-oxide [periplasm]
   Genes: phoE [b0241] or ompF [b0929] or ompN [b1377] or ompC [b2215]

247. Trimethylamine transport via diffusion (extracellular to periplasm)
   trimethylamine [extracellular space] <=> trimethylamine [periplasm]
   Genes: phoE [b0241] or ompF [b0929] or ompN [b1377] or ompC [b2215]

248. trehalose transport via diffusion (extracellular to periplasm)
   Trehalose [extracellular space] <=> Trehalose [periplasm]
   Genes: phoE [b0241] or ompF [b0929] or ompN [b1377] or ompC [b2215]

249. L-tryptophan transport via diffusion (extracellular to periplasm)
   L-Tryptophan [extracellular space] <=> L-Tryptophan [periplasm]
   Genes: phoE [b0241] or ompF [b0929] or ompN [b1377] or ompC [b2215]

250. thiosulfate transport via diffusion (extracellular to periplasm)
   Thiosulfate [extracellular space] <=> Thiosulfate [periplasm]
   Genes: phoE [b0241] or ompF [b0929] or ompN [b1377] or ompC [b2215]

251. Tetracycline transport via diffusion (extracellular to periplasm)
   tetracycline [extracellular space] <=> tetracycline [periplasm]
   Genes: ompN [b1377] or ompC [b2215] or ompF [b0929] or phoE [b0241]

252. tungstate transport via diffusion (extracellular to periplasm)
   tungstate [extracellular space] <=> tungstate [periplasm]
   Genes: ompC [b2215] or ompN [b1377] or phoE [b0241] or ompF [b0929]

253. tyramine transport via diffusion (extracellular to periplasm)
   Tyramine [extracellular space] <=> Tyramine [periplasm]
   Genes: phoE [b0241] or ompF [b0929] or ompN [b1377] or ompC [b2215]

254. phopho-L-tyrosine transport via diffusion (extracellular to periplasm)
   Phosphotyrosine [extracellular space] <=> Phosphotyrosine [periplasm]
   Genes: ompC [b2215] or phoE [b0241] or ompF [b0929] or ompN [b1377]

255. L-tyrosine transport via diffusion (extracellular to periplasm)
   L-Tyrosine [extracellular space] <=> L-Tyrosine [periplasm]
   Genes: phoE [b0241] or ompF [b0929] or ompN [b1377] or ompC [b2215]

256. UDP-N-acetyl-D-glucosamine transport via diffusion (extracellular to periplasm)
   UDP-N-acetyl-D-glucosamine [extracellular space] <=> UDP-N-acetyl-D-glucosamine [periplasm]
   Genes: phoE [b0241] or ompF [b0929] or ompN [b1377] or ompC [b2215]

257. UDP-N-acetyl-D-galactosamine transport via diffusion (extracellular to periplasm)
   UDP-N-acetyl-D-galactosamine [extracellular space] <=> UDP-N-acetyl-D-galactosamine [periplasm]
   Genes: phoE [b0241] or ompF [b0929] or ompN [b1377] or ompC [b2215]

258. UDPgalactose transport via diffusion (extracellular to periplasm)
   UDPgalactose [extracellular space] <=> UDPgalactose [periplasm]
   Genes: phoE [b0241] or ompF [b0929] or ompN [b1377] or ompC [b2215]

259. UDP-D-glucuronate transport via diffusion (extracellular to periplasm)
   UDP-D-glucuronate [extracellular space] <=> UDP-D-glucuronate [periplasm]
   Genes: phoE [b0241] or ompF [b0929] or ompN [b1377] or ompC [b2215]

260. UDPglucose transport via diffusion (extracellular to periplasm)
   UDPglucose [extracellular space] <=> UDPglucose [periplasm]
   Genes: phoE [b0241] or ompF [b0929] or ompN [b1377] or ompC [b2215]

261. UMP transport via diffusion (extracellular to periplasm)
   UMP [extracellular space] <=> UMP [periplasm]
   Genes: ompF [b0929] or ompN [b1377] or ompC [b2215] or phoE [b0241]

262. uracil transport via diffusion (extracellular to periplasm)
   Uracil [extracellular space] <=> Uracil [periplasm]
   Genes: phoE [b0241] or ompF [b0929] or ompN [b1377] or ompC [b2215]

263. Urea transport via diffusion (extracellular to periplasm)
   Urea [extracellular space] <=> Urea [periplasm]
   Genes: phoE [b0241] or ompF [b0929] or ompN [b1377] or ompC [b2215]

264. L-valine transport via diffusion (extracellular to periplasm)
   L-Valine [extracellular space] <=> L-Valine [periplasm]
   Genes: phoE [b0241] or ompF [b0929] or ompN [b1377] or ompC [b2215]

265. xanthine transport via diffusion (extracellular to periplasm)
   Xanthine [extracellular space] <=> Xanthine [periplasm]
   Genes: phoE [b0241] or ompF [b0929] or ompN [b1377] or ompC [b2215]

266. XMP transport via diffusion (extracellular to periplasm)
   Xanthosine 5'-phosphate [extracellular space] <=> Xanthosine 5'-phosphate [periplasm]
   Genes: phoE [b0241] or ompF [b0929] or ompN [b1377] or ompC [b2215]

267. xanthosine transport via diffusion (extracellular to periplasm)
   Xanthosine [extracellular space] <=> Xanthosine [periplasm]
   Genes: phoE [b0241] or ompF [b0929] or ompN [b1377] or ompC [b2215]

268. L-xylulose transport via diffusion (extracellular to periplasm)
   L-Xylulose [extracellular space] <=> L-Xylulose [periplasm]
   Genes: phoE [b0241] or ompF [b0929] or ompN [b1377] or ompC [b2215]

269. D-xylose transport via diffusion (extracellular to periplasm)
   D-Xylose [extracellular space] <=> D-Xylose [periplasm]
   Genes: phoE [b0241] or ompF [b0929] or ompN [b1377] or ompC [b2215]

270. zinc (Zn+2) transport via diffusion (extracellular to periplasm)
   Zinc [extracellular space] <=> Zinc [periplasm]
   Genes: phoE [b0241] or ompF [b0929] or ompN [b1377] or ompC [b2215]